A KEGG organism pathway
Organism: Oleidesulfovibrio alaskensis (Prokaryotes > Bacteria > Thermodesulfobacteriota > Oleidesulfovibrio) (part 6 of 6)
Projected from a reference pathway through KEGG orthologs, so not all of it need apply to this organism.

[Further reactions]
Nicotinate D-ribonucleotide <=> Nicotinate D-ribonucleoside. Nicotinate D-ribonucleotide + H2O <=> Nicotinate D-ribonucleoside + Orthophosphate (R03346, EC 3.1.3.5). Catalysed by 5'-nucleotidase: Dde_0789; 5'/3'-nucleotidase: Dde_2340.
Nicotinate D-ribonucleoside <=> Nicotinate. Nicotinate D-ribonucleoside + Orthophosphate <=> Nicotinate + alpha-D-Ribose 1-phosphate + H+ (R02295, EC 2.4.2.1). Catalysed by purine-nucleoside phosphorylase: Dde_1537.
NAD+ <=> NADP+. ATP + NAD+ <=> ADP + NADP+ (R00104, EC 2.7.1.23). Catalysed by NAD+ kinase: Dde_2618.
dGDP <=> dGTP. dGTP + Pyruvate <=> dGDP + Phosphoenolpyruvate (R01858, EC 2.7.1.40). Catalysed by pyruvate kinase: Dde_1032.
dGDP <=> dGMP. ATP + dGMP <=> ADP + dGDP (R02090, EC 2.7.4.8). Catalysed by guanylate kinase: Dde_2719.
dCDP <=> dCMP. ATP + dCMP <=> ADP + dCDP (R01665, EC 2.7.4.25). Catalysed by CMP/dCMP kinase: Dde_1452.
L-Alanine <=> Pyruvate. L-Alanine + NAD+ + H2O <=> Pyruvate + Ammonia + NADH + H+ (R00396, EC 1.4.1.1). Catalysed by alanine dehydrogenase: Dde_1553.
L-Alanine <=> D-Alanine (R00401, EC 5.1.1.1). Catalysed by alanine racemase: Dde_1547.
Formylmethanofuran <=> Formate. Formylmethanofuran + H2O <=> Formate + Methanofuran (R08060, EC 1.2.7.12). Catalysed by formylmethanofuran dehydrogenase subunit E: Dde_0685, Dde_1625.
Formate <=> CO2. Formate + NAD+ <=> H+ + CO2 + NADH (R00519, EC 1.17.1.9). Catalysed by formate dehydrogenase major subunit: Dde_0717, Dde_0813, Dde_3512, Dde_3513; formate dehydrogenase iron-sulfur subunit: Dde_0652, Dde_0718, Dde_0812, Dde_3514; formate dehydrogenase subunit gamma: Dde_0680.
Formate <=> CO2. Formate + Coenzyme F420 <=> CO2 + Reduced coenzyme F420 (R10797, EC 1.17.98.3). Catalysed by formate dehydrogenase (coenzyme F420) beta subunit: Dde_1211, Dde_3528.
4-Guanidinobutanamide <=> 4-Guanidinobutanoate. 4-Guanidinobutanamide + H2O <=> 4-Guanidinobutanoate + Ammonia (R03180, EC 3.5.1.4). Catalysed by amidase: Dde_0518.
Indole <=> L-Tryptophan. L-Serine + Indole <=> L-Tryptophan + H2O (R00674, EC 4.2.1.20). Catalysed by tryptophan synthase alpha chain: Dde_3478; tryptophan synthase beta chain: Dde_0079, Dde_3479.
Pyridoxamine phosphate <=> Pyridoxamine. ATP + Pyridoxamine <=> ADP + Pyridoxamine phosphate (R02493, EC 2.7.1.35). Catalysed by pyridoxine kinase: Dde_2742.
O-Phospho-L-serine <=> L-Cysteine. O-Phospho-L-serine + Hydrogen sulfide <=> L-Cysteine + Orthophosphate (R07274, EC 2.5.1.47). Catalysed by cysteine synthase: Dde_3080.
Thiamine <=> 5-(2-Hydroxyethyl)-4-methylthiazole. Thiamine + Pyridine <=> Heteropyrithiamine + 5-(2-Hydroxyethyl)-4-methylthiazole (R02863, EC 2.5.1.2). Catalysed by thiamine pyridinylase: Dde_0637.
dTTP <=> dTMP. dTTP + H2O <=> dTMP + Diphosphate (R11323, EC 3.6.1.9, 3.6.1.-). Catalysed by nucleoside triphosphate diphosphatase: Dde_2453; nucleoside triphosphate pyrophosphatase: Dde_0640.
Thymidine <=> dTMP. dTMP + H2O <=> Thymidine + Orthophosphate (R01569, EC 3.1.3.5). Catalysed by 5'-nucleotidase: Dde_0789; 5'/3'-nucleotidase: Dde_2340.
7,8-Diaminononanoate <=> 8-Amino-7-(carboxyamino)nonanoate. 7,8-Diaminononanoate + CO2 <=> 8-Amino-7-(carboxyamino)nonanoate (R12933, EC 6.3.3.3). Catalysed by dethiobiotin synthetase: Dde_2663.
Biotin <=> Biotinyl-5'-AMP. ATP + Biotin <=> Diphosphate + Biotinyl-5'-AMP (R01074, EC 6.3.4.15). Catalysed by BirA family transcriptional regulator, biotin operon repressor / biotin---[acetyl-CoA-carboxylase] ligase: Dde_2082, Dde_2654.
Biotinyl-5'-AMP <=> Holo-[carboxylase]. Biotinyl-5'-AMP + Apo-[carboxylase] <=> AMP + Holo-[carboxylase] (R05145, EC 6.3.4.15). Catalysed by BirA family transcriptional regulator, biotin operon repressor / biotin---[acetyl-CoA-carboxylase] ligase: Dde_2082, Dde_2654.
HCO3- <=> CO2. HCO3- + H+ <=> CO2 + H2O (R10092, EC 4.2.1.1). Catalysed by carbonic anhydrase: Dde_2979.
ADP-glucose <=> alpha-Maltose 1-phosphate. ADP-glucose + D-Glucose 1-phosphate <=> ADP + alpha-Maltose 1-phosphate (R11530, EC 2.4.1.342). Catalysed by alpha-maltose-1-phosphate synthase: Dde_0881.
Starch <=> Dextrin. Starch <=> Dextrin + Maltose (R02112, EC 3.2.1.1). Catalysed by maltose alpha-D-glucosyltransferase / alpha-amylase: Dde_2353.
Maltodextrin <=> Maltose. Maltodextrin + H2O <=> Maltose (R11262, EC 3.2.1.1). Catalysed by maltose alpha-D-glucosyltransferase / alpha-amylase: Dde_2353.
Maltose <=> alpha,alpha-Trehalose (R01557, EC 5.4.99.16). Catalysed by maltose alpha-D-glucosyltransferase / alpha-amylase: Dde_2353.
Maltose <=> D-Glucose. Amylose + n D-Glucose <=> n Maltose (R05196, EC 2.4.1.25). Catalysed by 4-alpha-glucanotransferase: Dde_0510.
S-Adenosyl-L-homocysteine <=> S-Inosyl-L-homocysteine. S-Adenosyl-L-homocysteine + H2O <=> S-Inosyl-L-homocysteine + Ammonia (R00193, EC 3.5.4.28). Catalysed by 5-methylthioadenosine/S-adenosylhomocysteine deaminase: Dde_0702, Dde_1812.
Reduced FMN <=> Prenylated FMNH2. Dimethylallyl phosphate + Reduced FMN <=> Prenylated FMNH2 + Orthophosphate (R11225, EC 2.5.1.129). Catalysed by flavin prenyltransferase: Dde_0150.
Molybdoenzyme molybdenum cofactor <=> Guanylyl molybdenum cofactor. Molybdoenzyme molybdenum cofactor + GTP <=> Guanylyl molybdenum cofactor + Diphosphate (R11581, EC 2.7.7.77). Catalysed by molybdenum cofactor guanylyltransferase: Dde_0708, Dde_3116.
Molybdoenzyme molybdenum cofactor <=> Cytidylyl molybdenum cofactor. Molybdoenzyme molybdenum cofactor + CTP <=> Cytidylyl molybdenum cofactor + Diphosphate (R11582, EC 2.7.7.76). Catalysed by molybdenum cofactor cytidylyltransferase: Dde_3547.
Propanoate <=> Propanoyl-CoA. ATP + Propanoate + CoA <=> AMP + Diphosphate + Propanoyl-CoA (R00925, EC 6.2.1.1). Catalysed by acetyl-CoA synthetase: Dde_2317, Dde_2823, Dde_3207.
Propanoate <=> Propanoyl phosphate. ATP + Propanoate <=> ADP + Propanoyl phosphate (R01353, EC 2.7.2.1). Catalysed by acetate kinase: Dde_3242.
D-Tagatose 6-phosphate <=> D-Tagatose 1,6-bisphosphate. D-Tagatose 6-phosphate + ATP <=> D-Tagatose 1,6-bisphosphate + ADP (R03236, EC 2.7.1.11). Catalysed by 6-phosphofructokinase 1: Dde_1589.
D-Tagatose 6-phosphate <=> D-Tagatose 1,6-bisphosphate. CTP + D-Tagatose 6-phosphate <=> CDP + D-Tagatose 1,6-bisphosphate (R03237, EC 2.7.1.11). Catalysed by 6-phosphofructokinase 1: Dde_1589.
D-Tagatose 6-phosphate <=> D-Tagatose 1,6-bisphosphate. UTP + D-Tagatose 6-phosphate <=> UDP + D-Tagatose 1,6-bisphosphate (R03238, EC 2.7.1.11). Catalysed by 6-phosphofructokinase 1: Dde_1589.
D-Tagatose 6-phosphate <=> D-Tagatose 1,6-bisphosphate. ITP + D-Tagatose 6-phosphate <=> IDP + D-Tagatose 1,6-bisphosphate (R03239, EC 2.7.1.11). Catalysed by 6-phosphofructokinase 1: Dde_1589.
myo-Inositol 4-phosphate <=> myo-Inositol. myo-Inositol 4-phosphate + H2O <=> myo-Inositol + Orthophosphate (R01186, EC 3.1.3.25). Catalysed by myo-inositol-1(or 4)-monophosphatase: Dde_1992.
Glycerone <=> Glycerone phosphate. Phosphoenolpyruvate + Glycerone <=> Pyruvate + Glycerone phosphate (R01012, EC 2.7.1.121). Catalysed by phosphoenolpyruvate---glycerone phosphotransferase subunit DhaK: Dde_1178; phosphoenolpyruvate---glycerone phosphotransferase subunit DhaL: Dde_1179.
4-Aminobutyraldehyde <=> 4-Aminobutanoate. 4-Aminobutyraldehyde + NADP+ + H2O <=> 4-Aminobutanoate + NADPH + H+ (R01986, EC 1.2.1.3). Catalysed by aldehyde dehydrogenase (NAD+): Dde_3121.
4-Aminobutyraldehyde <=> 4-Aminobutanoate. 4-Aminobutyraldehyde + NAD+ + H2O <=> 4-Aminobutanoate + NADH + H+ (R02549, EC 1.2.1.3). Catalysed by aldehyde dehydrogenase (NAD+): Dde_3121.
Carboxyspermidine <=> Spermidine. Carboxyspermidine <=> Spermidine + CO2 (R09081, EC 4.1.1.96). Catalysed by carboxynorspermidine decarboxylase: Dde_0573.
Agmatine <=> N1-[(S)-3-amino-3-carboxypropyl]agmatine. N1-[(S)-3-amino-3-carboxypropyl]agmatine + NADP+ + H2O <=> Agmatine + L-Aspartate 4-semialdehyde + NADPH + H+ (R13291, EC 1.5.1.55). Catalysed by carboxyaminopropylagmatine dehydrogenase: Dde_0572.
N1-[(S)-3-amino-3-carboxypropyl]agmatine <=> N1-(3-Aminopropyl)agmatine. N1-[(S)-3-amino-3-carboxypropyl]agmatine <=> N1-(3-Aminopropyl)agmatine + CO2 (R13284, EC 4.1.1.127). Catalysed by carboxyaminopropylagmatine decarboxylase: Dde_0573.
N1-(3-Aminopropyl)agmatine <=> Spermidine. N1-(3-Aminopropyl)agmatine + H2O <=> Spermidine + Urea (R10347, EC 3.5.3.24). Catalysed by N1-aminopropylagmatine ureohydrolase: Dde_0574.
3,4-Dihydroxymandelaldehyde <=> 3,4-Dihydroxyphenylethyleneglycol. 3,4-Dihydroxyphenylethyleneglycol + NAD+ <=> 3,4-Dihydroxymandelaldehyde + NADH + H+ (R04880, EC 1.1.1.1). Catalysed by alcohol dehydrogenase: Dde_3062, Dde_3126, Dde_3534; alcohol dehydrogenase: Dde_3523.
L-Glutamate 5-semialdehyde <=> L-Glutamate. L-Glutamate 5-semialdehyde + NAD+ + H2O <=> L-Glutamate + NADH + H+ (R00245, EC 1.2.1.88). Catalysed by RHH-type transcriptional regulator, proline utilization regulon repressor / proline dehydrogenase / delta 1-pyrroline-5-carboxylate dehydrogenase: Dde_0054.
3'-Phosphoadenylyl sulfate <=> Adenylyl sulfate. 3'-Phosphoadenylyl sulfate + H2O <=> Adenylyl sulfate + Orthophosphate (R00508, EC 3.1.3.7). Catalysed by 3'(2'), 5'-bisphosphate nucleotidase: Dde_0123; bifunctional oligoribonuclease and PAP phosphatase NrnA: Dde_3164.
sn-Glycerol 3-phosphate <=> Glycerone phosphate. sn-Glycerol 3-phosphate + NAD+ <=> Glycerone phosphate + NADH + H+ (R00842, EC 1.1.1.94). Catalysed by glycerol-3-phosphate dehydrogenase (NAD(P)+): Dde_3178.
sn-Glycerol 3-phosphate <=> Glycerone phosphate. sn-Glycerol 3-phosphate + NADP+ <=> Glycerone phosphate + NADPH + H+ (R00844, EC 1.1.1.94). Catalysed by glycerol-3-phosphate dehydrogenase (NAD(P)+): Dde_3178.
sn-Glycerol 3-phosphate <=> Glycerol. ATP + Glycerol <=> ADP + sn-Glycerol 3-phosphate (R00847, EC 2.7.1.30). Catalysed by glycerol kinase: Dde_0410.
sn-Glycerol 3-phosphate <=> Glycerone phosphate. sn-Glycerol 3-phosphate + FAD <=> Glycerone phosphate + FADH2 (R00848, EC 1.1.5.3). Catalysed by glycerol-3-phosphate dehydrogenase: Dde_0408, Dde_3733.
sn-Glycerol 3-phosphate <=> 1-Acyl-sn-glycerol 3-phosphate. Acyl phosphate + sn-Glycerol 3-phosphate <=> 1-Acyl-sn-glycerol 3-phosphate + Orthophosphate (R12241, EC 2.3.1.275). Catalysed by acyl phosphate:glycerol-3-phosphate acyltransferase: Dde_0172.
CDP-diacylglycerol <=> Phosphatidylglycerophosphate. CDP-diacylglycerol + sn-Glycerol 3-phosphate <=> CMP + Phosphatidylglycerophosphate (R01801, EC 2.7.8.5). Catalysed by CDP-diacylglycerol---glycerol-3-phosphate 3-phosphatidyltransferase: Dde_2074.
Phosphatidylglycerophosphate <=> Phosphatidylglycerol. Phosphatidylglycerophosphate + H2O <=> Phosphatidylglycerol + Orthophosphate (R02029, EC 3.1.3.27). Catalysed by phosphatidylglycerophosphatase A: Dde_0641.
Cardiolipin <=> Phosphatidylglycerol. 2 Phosphatidylglycerol <=> Cardiolipin + Glycerol (R07390, EC 2.7.8.-). Catalysed by cardiolipin synthase A/B: Dde_0590.
D-Glucose 6-phosphate <=> D-Glucose. ATP + D-Glucose <=> ADP + D-Glucose 6-phosphate (R00299, EC 2.7.1.2). Catalysed by glucokinase: Dde_1461.
D-Glucose 6-phosphate <=> D-Fructose 6-phosphate (R00771, EC 5.3.1.9). Catalysed by glucose-6-phosphate isomerase: Dde_3597.
Glutathione <=> Cys-Gly. Glutathione + H2O <=> Cys-Gly + L-Glutamate (R00494, EC 3.4.19.13). Catalysed by gamma-glutamyltranspeptidase / glutathione hydrolase: Dde_1641.
Cys-Gly <=> Glycine + L-Cysteine. Cys-Gly + H2O <=> L-Cysteine + Glycine (R00899, EC 3.4.11.1). Catalysed by leucyl aminopeptidase: Dde_0568.
Glutathione <=> (5-L-Glutamyl)-L-amino acid. Glutathione + L-Amino acid <=> Cys-Gly + (5-L-Glutamyl)-L-amino acid (R01262, EC 2.3.2.2). Catalysed by gamma-glutamyltranspeptidase / glutathione hydrolase: Dde_1641.
R-S-Glutathione <=> R-S-Cysteinylglycine. R-S-Glutathione + H2O <=> R-S-Cysteinylglycine + L-Glutamate (R03916, EC 2.3.2.2). Catalysed by gamma-glutamyltranspeptidase / glutathione hydrolase: Dde_1641.
R-S-Cysteinylglycine <=> S-Substituted L-cysteine. R-S-Cysteinylglycine + H2O <=> S-Substituted L-cysteine + Glycine (R04951, EC 3.4.11.1). Catalysed by leucyl aminopeptidase: Dde_0568.
L-Fuculose 1-phosphate <=> Glycerone phosphate. L-Fuculose 1-phosphate <=> Glycerone phosphate + (S)-Lactaldehyde (R02262, EC 4.1.2.17). Catalysed by L-fuculose-phosphate aldolase: Dde_3569.
Nitroalkane <=> Nitrite. Ethylnitronate + Oxygen + Reduced FMN <=> Acetaldehyde + Nitrite + FMN + H2O (R00025, EC 1.13.12.16). Catalysed by nitronate monooxygenase: Dde_1586.
Trithionate <=> HSO3-. Trithionate + HO- + NAD+ + 2 H2O <=> 3 HSO3- + NADH + H+ (R00295, EC 1.8.1.22). Catalysed by dissimilatory sulfite reductase alpha subunit: Dde_0526; dissimilatory sulfite reductase beta subunit: Dde_0527.
L-Asparagine <=> L-Aspartate. L-Asparagine + H2O <=> L-Aspartate + Ammonia (R00485, EC 3.5.1.1). Catalysed by L-asparaginase / beta-aspartyl-peptidase: Dde_2284.
L-Asparagine <=> L-Aspartate. ATP + L-Aspartate + L-Glutamine + H2O <=> AMP + Diphosphate + L-Asparagine + L-Glutamate (R00578, EC 6.3.5.4). Catalysed by asparagine synthase (glutamine-hydrolysing): Dde_0842, Dde_1135, Dde_2891, Dde_3317, Dde_3677.
ITP <=> IMP. ITP + H2O <=> IMP + Diphosphate (R00720, EC 3.6.1.66). Catalysed by XTP/dITP diphosphohydrolase: Dde_0504; nucleoside triphosphate diphosphatase: Dde_2453.
ITP <=> IDP. ATP + IDP <=> ADP + ITP (R00722, EC 2.7.4.6). Catalysed by nucleoside-diphosphate kinase: Dde_1439.
Ethanol <=> Acetaldehyde. Ethanol + NAD+ <=> Acetaldehyde + NADH + H+ (R00754, EC 1.1.1.1). Catalysed by alcohol dehydrogenase: Dde_3062, Dde_3126, Dde_3534; alcohol dehydrogenase: Dde_3523.
Butanal <=> Butanoyl-CoA. Butanal + CoA + NAD+ <=> Butanoyl-CoA + NADH + H+ (R01172, EC 1.2.1.10). Catalysed by acetaldehyde dehydrogenase (acetylating): Dde_3279.
Acyl-[acyl-carrier protein] <=> trans-2,3-Dehydroacyl-[acyl-carrier protein]. Acyl-[acyl-carrier protein] + NADP+ <=> trans-2,3-Dehydroacyl-[acyl-carrier protein] + NADPH + H+ (R01404, EC 1.3.1.10). Catalysed by enoyl-[acyl-carrier protein] reductase I: Dde_1006.
Cob(I)alamin <=> Cobamide coenzyme. ATP + Cob(I)alamin <=> Triphosphate + Cobamide coenzyme (R01492, EC 2.5.1.17). Catalysed by cob(I)alamin adenosyltransferase: Dde_1669.
Deoxycytidine <=> dCMP. dCMP + H2O <=> Deoxycytidine + Orthophosphate (R01664, EC 3.1.3.5). Catalysed by 5'-nucleotidase: Dde_0789; 5'/3'-nucleotidase: Dde_2340.
Butanoylphosphate <=> Butanoic acid. ATP + Butanoic acid <=> ADP + Butanoylphosphate (R01688, EC 2.7.2.7). Catalysed by butyrate kinase: Dde_3128.
(R)-S-Lactoylglutathione <=> (R)-Lactate. (R)-S-Lactoylglutathione + H2O <=> Glutathione + (R)-Lactate (R01736, EC 3.1.2.6). Catalysed by hydroxyacylglutathione hydrolase: Dde_0786.
Imidazole-4-acetaldehyde <=> Imidazole-4-acetate. Imidazole-4-acetaldehyde + NAD+ + H2O <=> Imidazole-4-acetate + NADH + H+ (R04065, EC 1.2.1.3). Catalysed by aldehyde dehydrogenase (NAD+): Dde_3121.
Nicotinamide-beta-riboside <=> Nicotinamide. Nicotinamide-beta-riboside + Orthophosphate <=> Nicotinamide + alpha-D-Ribose 1-phosphate (R02294, EC 2.4.2.1). Catalysed by purine-nucleoside phosphorylase: Dde_1537.
Nicotinamide-beta-riboside <=> Nicotinamide D-ribonucleotide. Nicotinamide D-ribonucleotide + H2O <=> Nicotinamide-beta-riboside + Orthophosphate (R02323, EC 3.1.3.5). Catalysed by 5'-nucleotidase: Dde_0789; 5'/3'-nucleotidase: Dde_2340.
Nicotinamide D-ribonucleotide <=> NAD+. NAD+ + H2O <=> AMP + Nicotinamide D-ribonucleotide (R00103, EC 3.6.1.9). Catalysed by nucleoside triphosphate diphosphatase: Dde_2453.
Nicotinamide D-ribonucleotide <=> NAD+. ATP + Nicotinamide D-ribonucleotide <=> Diphosphate + NAD+ (R00137, EC 2.7.7.18). Catalysed by nicotinate-nucleotide adenylyltransferase: Dde_1632.
Nicotinamide D-ribonucleotide <=> Nicotinate D-ribonucleotide. Nicotinamide D-ribonucleotide + H2O <=> Nicotinate D-ribonucleotide + Ammonia (R02322, EC 3.5.1.42). Catalysed by nicotinamide-nucleotide amidase: Dde_1458.
Deoxyuridine <=> dUMP. dUMP + H2O <=> Deoxyuridine + Orthophosphate (R02102, EC 3.1.3.5). Catalysed by 5'-nucleotidase: Dde_0789; 5'/3'-nucleotidase: Dde_2340.
Deoxyuridine <=> Uracil. Deoxyuridine + Orthophosphate <=> Uracil + 2-Deoxy-D-ribose 1-phosphate (R02484, EC 2.4.2.1). Catalysed by purine-nucleoside phosphorylase: Dde_1537.
beta-D-Fructose 6-phosphate <=> alpha-D-Glucose 6-phosphate. alpha-D-Glucose 6-phosphate <=> beta-D-Fructose 6-phosphate (R02740, EC 5.3.1.9). Catalysed by glucose-6-phosphate isomerase: Dde_3597.
3-Oxoacyl-[acyl-carrier protein] <=> (3R)-3-Hydroxyacyl-[acyl-carrier protein]. (3R)-3-Hydroxyacyl-[acyl-carrier protein] + NADP+ <=> 3-Oxoacyl-[acyl-carrier protein] + NADPH + H+ (R02767, EC 1.1.1.100). Catalysed by 3-oxoacyl-[acyl-carrier protein] reductase: Dde_2429, Dde_2658.
(3R)-3-Hydroxyacyl-[acyl-carrier protein] <=> trans-2,3-Dehydroacyl-[acyl-carrier protein]. (3R)-3-Hydroxyacyl-[acyl-carrier protein] <=> trans-2,3-Dehydroacyl-[acyl-carrier protein] + H2O (R10208, EC 4.2.1.59). Catalysed by 3-hydroxyacyl-[acyl-carrier-protein] dehydratase: Dde_1373, Dde_2657.
UDP-N-acetylmuramoyl-L-alanine <=> UDP-N-acetylmuramoyl-L-alanyl-D-glutamate. ATP + UDP-N-acetylmuramoyl-L-alanine + D-Glutamate <=> ADP + Orthophosphate + UDP-N-acetylmuramoyl-L-alanyl-D-glutamate (R02783, EC 6.3.2.9). Catalysed by UDP-N-acetylmuramoylalanine--D-glutamate ligase: Dde_1040.
UDP-N-acetylmuramoyl-L-alanyl-gamma-D-glutamyl-L-lysine <=> UDPMurNAc(oyl-L-Ala-D-gamma-Glu-L-Lys-D-Ala-D-Ala). ATP + UDP-N-acetylmuramoyl-L-alanyl-gamma-D-glutamyl-L-lysine + D-Alanyl-D-alanine <=> ADP + Orthophosphate + UDPMurNAc(oyl-L-Ala-D-gamma-Glu-L-Lys-D-Ala-D-Ala) (R04573, EC 6.3.2.10). Catalysed by UDP-N-acetylmuramoyl-tripeptide--D-alanyl-D-alanine ligase: Dde_1038.
UDPMurNAc(oyl-L-Ala-D-gamma-Glu-L-Lys-D-Ala-D-Ala) <=> MurAc(oyl-L-Ala-D-gamma-Glu-L-Lys-D-Ala-D-Ala)-diphospho-undecaprenol. UDPMurNAc(oyl-L-Ala-D-gamma-Glu-L-Lys-D-Ala-D-Ala) + di-trans,poly-cis-Undecaprenyl phosphate <=> UMP + MurAc(oyl-L-Ala-D-gamma-Glu-L-Lys-D-Ala-D-Ala)-diphospho-undecaprenol (R05629, EC 2.7.8.13). Catalysed by phospho-N-acetylmuramoyl-pentapeptide-transferase: Dde_1039.
MurAc(oyl-L-Ala-D-gamma-Glu-L-Lys-D-Ala-D-Ala)-diphospho-undecaprenol <=> Undecaprenyl-diphospho-N-acetylmuramoyl-(N-acetylglucosamine)-L-alanyl-gamma-D-glutamyl-L-lysyl-D-alanyl-D-alanine. MurAc(oyl-L-Ala-D-gamma-Glu-L-Lys-D-Ala-D-Ala)-diphospho-undecaprenol + UDP-N-acetyl-alpha-D-glucosamine <=> Undecaprenyl-diphospho-N-acetylmuramoyl-(N-acetylglucosamine)-L-alanyl-gamma-D-glutamyl-L-lysyl-D-alanyl-D-alanine + UDP (R05662, EC 2.4.1.227). Catalysed by UDP-N-acetylglucosamine--N-acetylmuramyl-(pentapeptide) pyrophosphoryl-undecaprenol N-acetylglucosamine transferase: Dde_1042.
XTP <=> Xanthosine 5'-phosphate. XTP + H2O <=> Xanthosine 5'-phosphate + Diphosphate (R02720, EC 3.6.1.66). Catalysed by XTP/dITP diphosphohydrolase: Dde_0504.
Pantetheine <=> Pantetheine 4'-phosphate. ATP + Pantetheine <=> ADP + Pantetheine 4'-phosphate (R02971, EC 2.7.1.33). Catalysed by type III pantothenate kinase: Dde_0294.
UDP-N-acetylmuramoyl-L-alanine <=> UDP-N-acetylmuramate. ATP + UDP-N-acetylmuramate + L-Alanine <=> ADP + Orthophosphate + UDP-N-acetylmuramoyl-L-alanine (R03193, EC 6.3.2.8). Catalysed by UDP-N-acetylmuramate--alanine ligase: Dde_1043.
4-Trimethylammoniobutanal <=> 4-Trimethylammoniobutanoate. 4-Trimethylammoniobutanal + NAD+ + H2O <=> 4-Trimethylammoniobutanoate + NADH + H+ (R03283, EC 1.2.1.3). Catalysed by aldehyde dehydrogenase (NAD+): Dde_3121.
2-Carboxy-2,5-dihydro-5-oxofuran-2-acetate <=> 2-Oxo-2,3-dihydrofuran-5-acetate. 2-Carboxy-2,5-dihydro-5-oxofuran-2-acetate <=> 2-Oxo-2,3-dihydrofuran-5-acetate + CO2 (R03470, EC 4.1.1.44). Catalysed by 4-carboxymuconolactone decarboxylase: Dde_3115, Dde_3140.
2',3'-Cyclic AMP <=> 3'-AMP. 2',3'-Cyclic AMP + H2O <=> 3'-AMP (R03537, EC 3.1.4.16). Catalysed by 2',3'-cyclic-nucleotide 2'-phosphodiesterase: Dde_0229.
3'-AMP <=> Adenosine. 3'-AMP + H2O <=> Adenosine + Orthophosphate (R01562, EC 3.1.3.6). Catalysed by 5'/3'-nucleotidase: Dde_2340.
2',3'-Cyclic UMP <=> 3'-UMP. 2',3'-Cyclic UMP + H2O <=> 3'-UMP (R03538, EC 3.1.4.16). Catalysed by 2',3'-cyclic-nucleotide 2'-phosphodiesterase: Dde_0229.
3'-UMP <=> Uridine. 3'-UMP + H2O <=> Uridine + Orthophosphate (R01877, EC 3.1.3.6). Catalysed by 5'/3'-nucleotidase: Dde_2340.
Carbamate <=> Carbamoyl phosphate. ATP + Carbamate <=> ADP + Carbamoyl phosphate (R01395, EC 6.3.5.5). Catalysed by carbamoyl-phosphate synthase large subunit: Dde_0333; carbamoyl-phosphate synthase small subunit: Dde_3646.
D-Allose 6-phosphate <=> D-Allulose 6-phosphate (R09030, EC 5.3.1.6). Catalysed by ribose 5-phosphate isomerase B: Dde_2120.
Hydrogen selenide <=> Selenophosphoric acid. ATP + Hydrogen selenide + H2O <=> AMP + Selenophosphoric acid + Orthophosphate (R03595, EC 2.7.9.3). Catalysed by selenide, water dikinase: Dde_2225.
Selenophosphoric acid <=> L-Selenocysteinyl-tRNA(Sec). L-Seryl-tRNA(Sec) + Selenophosphoric acid <=> L-Selenocysteinyl-tRNA(Sec) + Orthophosphate (R08219, EC 2.9.1.1). Catalysed by L-seryl-tRNA(Ser) seleniumtransferase: Dde_3059.
Glutaminyl-tRNA <=> L-Glutamine. ATP + L-Glutamine + tRNA(Gln) <=> AMP + Diphosphate + Glutaminyl-tRNA (R03652, EC 6.1.1.18). Catalysed by glutaminyl-tRNA synthetase: Dde_0626.
Glutaminyl-tRNA <=> L-Glutamyl-tRNA(Gln). Glutaminyl-tRNA + L-Glutamate + Orthophosphate + ADP <=> L-Glutamyl-tRNA(Gln) + L-Glutamine + ATP + H2O (R03905, EC 6.3.5.7). Catalysed by aspartyl-tRNA(Asn)/glutamyl-tRNA(Gln) amidotransferase subunit A: Dde_1020; aspartyl-tRNA(Asn)/glutamyl-tRNA(Gln) amidotransferase subunit B: Dde_2615; aspartyl-tRNA(Asn)/glutamyl-tRNA(Gln) amidotransferase subunit C: Dde_1021.
2',3'-Cyclic CMP <=> 3'-CMP. 2',3'-Cyclic CMP + H2O <=> 3'-CMP (R03929, EC 3.1.4.16). Catalysed by 2',3'-cyclic-nucleotide 2'-phosphodiesterase: Dde_0229.
3'-CMP <=> Cytidine. 3'-CMP + H2O <=> Cytidine + Orthophosphate (R02370, EC 3.1.3.6). Catalysed by 5'/3'-nucleotidase: Dde_2340.
5-Hydroxyindoleacetaldehyde <=> 5-Hydroxyindoleacetate. 5-Hydroxyindoleacetaldehyde + NAD+ + H2O <=> 5-Hydroxyindoleacetate + H+ + NADH (R04903, EC 1.2.1.3). Catalysed by aldehyde dehydrogenase (NAD+): Dde_3121.
5-Hydroxykynurenamine <=> 5-Hydroxykynurenine. 5-Hydroxykynurenamine + CO2 <=> 5-Hydroxykynurenine (R04909, EC 4.1.1.28). Catalysed by aromatic-L-amino-acid/L-tryptophan decarboxylase: Dde_1124.
L-Selenocystathionine <=> Selenohomocysteine. L-Selenocystathionine + H2O <=> Selenohomocysteine + Ammonia + Pyruvate (R04941, EC 4.4.1.13). Catalysed by cysteine-S-conjugate beta-lyase: Dde_0276.
Selenohomocysteine <=> L-Selenomethionine. Selenohomocysteine + 5-Methyltetrahydropteroyltri-L-glutamate <=> L-Selenomethionine + Tetrahydropteroyltri-L-glutamate (R09365, EC 2.1.1.13, 2.1.1.14). Catalysed by 5-methyltetrahydrofolate--homocysteine methyltransferase: Dde_2115; 5-methyltetrahydropteroyltriglutamate--homocysteine methyltransferase: Dde_2328.
L-Selenomethionine <=> Selenomethionyl-tRNA(Met). ATP + L-Selenomethionine + tRNA(Met) <=> AMP + Diphosphate + Selenomethionyl-tRNA(Met) (R04773, EC 6.1.1.10). Catalysed by methionyl-tRNA synthetase: Dde_1594.
2',3'-Cyclic GMP <=> Guanosine 3'-phosphate. 2',3'-Cyclic GMP + H2O <=> Guanosine 3'-phosphate (R05135, EC 3.1.4.16). Catalysed by 2',3'-cyclic-nucleotide 2'-phosphodiesterase: Dde_0229.
Guanosine 3'-phosphate <=> Guanosine. Guanosine 3'-phosphate + H2O <=> Guanosine + Orthophosphate (R02148, EC 3.1.3.6). Catalysed by 5'/3'-nucleotidase: Dde_2340.
trans-3-Chloroacrylic acid <=> trans-3-Chloroallyl aldehyde. trans-3-Chloroallyl aldehyde + H2O <=> trans-3-Chloroacrylic acid + 2 H+ (R05237, EC 1.2.1.3). Catalysed by aldehyde dehydrogenase (NAD+): Dde_3121.
trans-3-Chloroallyl aldehyde <=> trans-3-Chloro-2-propene-1-ol. trans-3-Chloro-2-propene-1-ol + NAD+ <=> trans-3-Chloroallyl aldehyde + NADH + H+ (R05233, EC 1.1.1.1). Catalysed by alcohol dehydrogenase: Dde_3062, Dde_3126, Dde_3534; alcohol dehydrogenase: Dde_3523.
cis-3-Chloroacrylic acid <=> cis-3-Chloroallyl aldehyde. cis-3-Chloroallyl aldehyde + H2O <=> cis-3-Chloroacrylic acid + 2 H+ (R05238, EC 1.2.1.3). Catalysed by aldehyde dehydrogenase (NAD+): Dde_3121.
cis-3-Chloroallyl aldehyde <=> cis-3-Chloro-2-propene-1-ol. cis-3-Chloro-2-propene-1-ol + NAD+ <=> cis-3-Chloroallyl aldehyde + NADH + H+ (R05234, EC 1.1.1.1). Catalysed by alcohol dehydrogenase: Dde_3062, Dde_3126, Dde_3534; alcohol dehydrogenase: Dde_3523.
Chloroacetic acid <=> Chloroacetaldehyde. Chloroacetaldehyde + NAD+ + H2O <=> Chloroacetic acid + NADH + H+ (R05286, EC 1.2.1.3). Catalysed by aldehyde dehydrogenase (NAD+): Dde_3121.
Cobalt-precorrin 3 <=> Cobalt-precorrin 4. Cobalt-precorrin 3 + S-Adenosyl-L-methionine <=> Cobalt-precorrin 4 + S-Adenosyl-L-homocysteine (R05809, EC 2.1.1.131). Catalysed by cobalt-precorrin 5A hydrolase / cobalt-factor III methyltransferase / precorrin-3B C17-methyltransferase: Dde_3181.
L-Allothreonine <=> Glycine. L-Allothreonine <=> Glycine + Acetaldehyde (R06171, EC 4.1.2.48). Catalysed by threonine aldolase: Dde_1657.
D-Galactosamine <=> D-Galactosamine 6-phosphate. D-Galactosamine + Protein N(pi)-phospho-L-histidine <=> D-Galactosamine 6-phosphate + Protein histidine (R08367, EC 2.7.1.-). Catalysed by galactosamine PTS system EIIB component: Dde_1776.
L-Allothreonine <=> L-2-Amino-3-oxobutanoic acid. L-Allothreonine + NADP+ <=> L-2-Amino-3-oxobutanoic acid + NADPH + H+ (R10851, EC 1.1.1.381). Catalysed by 3-hydroxy acid dehydrogenase / malonic semialdehyde reductase: Dde_1841.
(S)-2-Aminobutanoate <=> 2-Oxobutanoate. (S)-2-Aminobutanoate + 2-Oxoglutarate <=> 2-Oxobutanoate + L-Glutamate (R10991, EC 2.6.1.42). Catalysed by branched-chain amino acid aminotransferase: Dde_0065, Dde_0255.
H. pylori KDO2-lipid IVA <=> Stearoyl-KDO2-lipid IVA. Octadecanoyl-[acyl-carrier protein] + H. pylori KDO2-lipid IVA <=> Stearoyl-KDO2-lipid IVA + Acyl-carrier protein (R12193, EC 2.3.1.-). Catalysed by Kdo2-lipid IVA lauroyltransferase/acyltransferase: Dde_1962.
Acyl-[acyl-carrier protein] <=> Acyl phosphate. Acyl-[acyl-carrier protein] + Orthophosphate <=> Acyl phosphate + Acyl-carrier protein (R12240, EC 2.3.1.274). Catalysed by phosphate acyltransferase: Dde_2427.
Acyl-[acyl-carrier protein] + Malonyl-[acyl-carrier protein] <=> 3-Oxoacyl-[acyl-carrier protein] + CO2 + Acyl-carrier protein (R02768, EC 2.3.1.179). Catalysed by 3-oxoacyl-[acyl-carrier-protein] synthase II: Dde_2431, Dde_2660.

[Other genes on the map]
Dde_2700: ATP synthase F0, A subunit [K02108]
Dde_0989: ATP synthase subunit b [K02109]
Dde_0990: H+transporting two-sector ATPase B/B' subunit [K02109]
Dde_2701: ATP synthase subunit c [K02110]
Dde_0987: ATP synthase F1, alpha subunit [K02111; EC 7.1.2.2, 7.2.2.1]
Dde_0985: ATP synthase F1, beta subunit [K02112; EC 7.1.2.2, 7.2.2.1]
Dde_0988: ATP synthase subunit delta [K02113]
Dde_0984: ATP synthase F1, epsilon subunit [K02114]
Dde_0986: ATP synthase F1, gamma subunit [K02115]
Dde_1823: Cytochrome aa3-type quinol oxidase [K02274; EC 7.1.1.9]
Dde_1826: Cytochrome aa3-type quinol oxidase subunit II [K02275; EC 7.1.1.9]
Dde_1824: Cytochrome aa3-type quinol oxidase subunit III [K02276; EC 7.1.1.9]
Dde_1825: Cytochrome aa3-type quinol oxidase subunit IV [K02277; EC 7.1.1.9]
Dde_1433: glycosyl transferase family 9 [K02843; EC 2.4.99.24]
Dde_1482: glycosyl transferase family 9 [K02843; EC 2.4.99.24]
Dde_0592: glycosyl transferase group 1 [K02844; EC 2.4.1.-]
Dde_1036: Peptidoglycan glycosyltransferase [K03587; EC 3.4.16.4]
Dde_2516: monofunctional biosynthetic peptidoglycan transglycosylase [K03814; EC 2.4.99.28]
Dde_0642: NADH dehydrogenase (ubiquinone) [K03885; EC 1.6.5.9]
Dde_3124: penicillin-binding protein, 1A family [K05366; EC 2.4.99.28, 3.4.16.4]
Dde_0269: Bifunctional transpeptidase/transglycosylase [K05367; EC 2.4.99.28]
Dde_0993: penicillin-binding protein 2 [K05515; EC 3.4.16.4]
Dde_1821: cytochrome c class I [K08738]
Dde_0554: ornithine cyclodeaminase [K28013; EC 4.3.1.12]

This pathway is Metabolic pathways - Oleidesulfovibrio alaskensis.
KEGG pathway dde01100

[Modules complete in this genome]
Lysine biosynthesis, DAP aminotransferase pathway, aspartate => lysine (M00527)
Valine/isoleucine biosynthesis, pyruvate => valine / 2-oxobutanoate => isoleucine (M00019)
Cysteine biosynthesis, serine => cysteine (M00021)
Tryptophan biosynthesis, chorismate => tryptophan (M00023)
C10-C20 isoprenoid biosynthesis, bacteria (M00364)
Ornithine biosynthesis, glutamate => ornithine (M00028)
Adenine ribonucleotide biosynthesis, IMP => ADP,ATP (M00049)
Guanine ribonucleotide biosynthesis, IMP => GDP,GTP (M00050)
Pyrimidine ribonucleotide biosynthesis, UMP => UDP/UTP,CDP/CTP (M00052)
beta-Oxidation, acyl-CoA synthesis (M00086)
CMP-KDO biosynthesis, ribulose-5P => CMP-KDO (M00063)
ADP-LDmanHep biosynthesis, sedoheptulose-7P => ADP-LDmanHep (M00064)
Citrate cycle, first carbon oxidation, oxaloacetate => 2-oxoglutarate (M00010)
Glycolysis, core module involving three-carbon compounds (M00002)
Pentose phosphate pathway (Pentose phosphate cycle) (M00004)
PRPP biosynthesis, ribose-5P => PRPP (M00005)
Pentose phosphate pathway, oxidative phase, glucose-6P => ribulose-5P (M00006)
Glycolysis (Embden-Meyerhof pathway), glucose => pyruvate (M00001)
NAD biosynthesis, aspartate => quinolinate => NAD (M00115)
Pentose phosphate pathway, non-oxidative phase, fructose-6P => ribose-5P (M00007)
Proline biosynthesis, glutamate => proline (M00015)
Biotin biosynthesis, pimeloyl-ACP/CoA => biotin (M00123)
C5 isoprenoid biosynthesis, non-mevalonate pathway (M00096)
Cytochrome c oxidase, prokaryotes (M00155)
UDP-Glc biosynthesis, Glc => UDP-Glc (M00549)
Glycine cleavage system (M00621)
Galactose degradation, Leloir pathway, galactose => alpha-D-glucose-1P (M00632)
UDP-Gal biosynthesis, Gal => UDP-Gal (M00554)
F-type ATPase, prokaryotes and chloroplasts (M00157)
Phosphate acetyltransferase-acetate kinase pathway, acetyl-CoA => acetate (M00579)
Leucine biosynthesis, 2-oxoisovalerate => 2-oxoisocaproate (M00432)
Fatty acid biosynthesis, elongation (M00083)
Dissimilatory sulfate reduction, sulfate => H2S (M00596)
Pyruvate oxidation, pyruvate => acetyl-CoA (M00307)
Phosphatidylethanolamine (PE) biosynthesis, PA => PS => PE (M00093)
Arginine biosynthesis, ornithine => arginine (M00844)
Heme biosynthesis, archaea, siroheme => heme (M00847)
dTDP-L-Rha biosynthesis, Glc-1P => dTDP-L-Rha (M00793)
Lipoic acid biosynthesis, plants and bacteria, octanoyl-ACP => dihydrolipoyl-E2/H (M00881)
Proline degradation, proline => glutamate (M00970)
UDP-GlcNAc biosynthesis, prokaryotes, Fru-6P => UDP-GlcNAc (M00909)
Thiamine salvage pathway, HMP/HET => TMP (M00899)
Menaquinone biosynthesis, futalosine pathway (M00930)
UDP-MurNAc biosynthesis, Fru-6P => UDP-MurNAc (M00995)
GDP-L-Fuc biosynthesis, GDP-Man => GDP-L-Fuc (M01016)
UDP-GalNAcA biosynthesis, UDP-GlcNAc => UDP-GalNAcA (M01036)
UDP-GlcA/GalA biosynthesis, UDP-Glc => UDP-GlcA => UDP-GalA (M00999)
UDP-Galf biosynthesis, UDP-Glc => UDP-Galf (M01004)
GDP-Man biosynthesis, Fru-6P => GDP-Man (M01000)

[Related pathways]
Glycolysis / Gluconeogenesis; Citrate cycle (TCA cycle); Pentose phosphate pathway; Pentose and glucuronate interconversions; Fructose and mannose metabolism; Galactose metabolism; Ascorbate and aldarate metabolism; Fatty acid biosynthesis; Fatty acid degradation; Mycolic acid biosynthesis; Ubiquinone and other terpenoid-quinone biosynthesis; Oxidative phosphorylation; Arginine biosynthesis; Purine metabolism; Pyrimidine metabolism; Alanine, aspartate and glutamate metabolism; Glycine, serine and threonine metabolism; Monobactam biosynthesis; Cysteine and methionine metabolism; Valine, leucine and isoleucine degradation; Valine, leucine and isoleucine biosynthesis; Lysine biosynthesis; Lysine degradation; Arginine and proline metabolism; Carbapenem biosynthesis; Histidine metabolism; Tyrosine metabolism; Phenylalanine metabolism; Tryptophan metabolism; Phenylalanine, tyrosine and tryptophan biosynthesis; Novobiocin biosynthesis; beta-Alanine metabolism; Taurine and hypotaurine metabolism; Phosphonate and phosphinate metabolism; Selenocompound metabolism; Cyanoamino acid metabolism; D-Amino acid metabolism; Glutathione metabolism; Starch and sucrose metabolism; Amino sugar and nucleotide sugar metabolism; Streptomycin biosynthesis; Polyketide sugar unit biosynthesis; Acarbose and validamycin biosynthesis; Lipopolysaccharide biosynthesis; O-Antigen nucleotide sugar biosynthesis; Exopolysaccharide biosynthesis; Peptidoglycan biosynthesis; Teichoic acid biosynthesis; Glycerolipid metabolism; Inositol phosphate metabolism; Glycerophospholipid metabolism; Pyruvate metabolism; Chloroalkane and chloroalkene degradation; Naphthalene degradation; Aminobenzoate degradation; Glyoxylate and dicarboxylate metabolism; Nitrotoluene degradation; Propanoate metabolism; Styrene degradation; Butanoate metabolism; C5-Branched dibasic acid metabolism; One carbon pool by folate; Methane metabolism; Carbon fixation by Calvin cycle; Other carbon fixation pathways; Thiamine metabolism; Riboflavin metabolism; Vitamin B6 metabolism; Nicotinate and nicotinamide metabolism; Pantothenate and CoA biosynthesis; Biotin metabolism; Lipoic acid metabolism; Folate biosynthesis; Porphyrin metabolism; Terpenoid backbone biosynthesis; Nitrogen metabolism; Sulfur metabolism; Biosynthesis of vancomycin group antibiotics
